Pathway: Biosynthesis of secondary metabolites - Niallia circulans (part 1 of 3)
KEGG pathway bcir01110
Organism: Niallia circulans (Prokaryotes > Bacteria > Bacilli > Niallia)
Derived from the reference map by orthology, which does not show that the pathway is active here.
Class: Pathway map

## Valine/isoleucine biosynthesis, pyruvate => valine / 2-oxobutanoate => isoleucine (module M00019, complete in this genome)
1. Pyruvate <=> (S)-2-Acetolactate. (S)-2-Acetolactate + CO2 <=> 2 Pyruvate (R00226, EC 2.2.1.6). Catalysed by acetolactate synthase I/II/III large subunit: ilvB (C2I06_11105); acetolactate synthase I/III small subunit: C2I06_11100.
2. (S)-2-Acetolactate <=> 3-Hydroxy-3-methyl-2-oxobutanoic acid (R05071, EC 1.1.1.86). Catalysed by ketol-acid reductoisomerase: C2I06_11095.
3. 3-Hydroxy-3-methyl-2-oxobutanoic acid <=> (R)-2,3-Dihydroxy-3-methylbutanoate. (R)-2,3-Dihydroxy-3-methylbutanoate + NADP+ <=> 3-Hydroxy-3-methyl-2-oxobutanoic acid + NADPH + H+ (R04440, EC 1.1.1.86). Catalysed by ketol-acid reductoisomerase: C2I06_11095.
Alternative to steps 2-3: (S)-2-Acetolactate => (R)-2,3-Dihydroxy-3-methylbutanoate. (R)-2,3-Dihydroxy-3-methylbutanoate + NADP+ <=> (S)-2-Acetolactate + NADPH + H+ (R04439, EC 1.1.1.86). Catalysed by ketol-acid reductoisomerase: C2I06_11095.
4. (R)-2,3-Dihydroxy-3-methylbutanoate <=> 3-Methyl-2-oxobutanoic acid. (R)-2,3-Dihydroxy-3-methylbutanoate <=> 3-Methyl-2-oxobutanoic acid + H2O (R04441, EC 4.2.1.9). Catalysed by dihydroxy-acid dehydratase: ilvD (C2I06_20675).
5. 3-Methyl-2-oxobutanoic acid <=> L-Valine. L-Valine + 2-Oxoglutarate <=> 3-Methyl-2-oxobutanoic acid + L-Glutamate (R01214, EC 2.6.1.42). Catalysed by branched-chain amino acid aminotransferase: C2I06_06040.
6. New starting compound: 2-Oxobutanoate <=> (S)-2-Aceto-2-hydroxybutanoate. Pyruvate + 2-Oxobutanoate <=> (S)-2-Aceto-2-hydroxybutanoate + CO2 (R08648, EC 2.2.1.6). Catalysed by acetolactate synthase I/II/III large subunit: ilvB; acetolactate synthase I/III small subunit: C2I06_11100.
7. (S)-2-Aceto-2-hydroxybutanoate <=> (R)-3-Hydroxy-3-methyl-2-oxopentanoate (R05069, EC 1.1.1.86). Catalysed by ketol-acid reductoisomerase: C2I06_11095.
8. (R)-3-Hydroxy-3-methyl-2-oxopentanoate <=> (R)-2,3-Dihydroxy-3-methylpentanoate. (R)-2,3-Dihydroxy-3-methylpentanoate + NADP+ <=> (R)-3-Hydroxy-3-methyl-2-oxopentanoate + NADPH + H+ (R05068, EC 1.1.1.86). Catalysed by ketol-acid reductoisomerase: C2I06_11095.
9. (R)-2,3-Dihydroxy-3-methylpentanoate <=> (S)-3-Methyl-2-oxopentanoic acid. (R)-2,3-Dihydroxy-3-methylpentanoate <=> (S)-3-Methyl-2-oxopentanoic acid + H2O (R05070, EC 4.2.1.9). Catalysed by dihydroxy-acid dehydratase: ilvD.
10. (S)-3-Methyl-2-oxopentanoic acid <=> L-Isoleucine. L-Isoleucine + 2-Oxoglutarate <=> (S)-3-Methyl-2-oxopentanoic acid + L-Glutamate (R02199, EC 2.6.1.42). Catalysed by branched-chain amino acid aminotransferase: C2I06_06040.

## Histidine biosynthesis, PRPP => histidine (module M00026, complete in this genome)
1. 5-Phospho-alpha-D-ribose 1-diphosphate <=> 1-(5-Phospho-D-ribosyl)-ATP. 1-(5-Phospho-D-ribosyl)-ATP + Diphosphate <=> ATP + 5-Phospho-alpha-D-ribose 1-diphosphate (R01071, EC 2.4.2.17). Catalysed by ATP phosphoribosyltransferase: C2I06_13455; ATP phosphoribosyltransferase regulatory subunit: C2I06_13460.
2. 1-(5-Phospho-D-ribosyl)-ATP <=> Phosphoribosyl-AMP. 1-(5-Phospho-D-ribosyl)-ATP + H2O <=> Phosphoribosyl-AMP + Diphosphate (R04035, EC 3.6.1.31). Catalysed by phosphoribosyl-AMP cyclohydrolase / phosphoribosyl-ATP pyrophosphohydrolase: C2I06_13425.
3. Phosphoribosyl-AMP <=> 5-(5-Phospho-D-ribosylaminoformimino)-1-(5-phosphoribosyl)-imidazole-4-carboxamide. Phosphoribosyl-AMP + H2O <=> 5-(5-Phospho-D-ribosylaminoformimino)-1-(5-phosphoribosyl)-imidazole-4-carboxamide (R04037, EC 3.5.4.19). Catalysed by phosphoribosyl-AMP cyclohydrolase / phosphoribosyl-ATP pyrophosphohydrolase: C2I06_13425.
4. 5-(5-Phospho-D-ribosylaminoformimino)-1-(5-phosphoribosyl)-imidazole-4-carboxamide <=> N-(5'-Phospho-D-1'-ribulosylformimino)-5-amino-1-(5''-phospho-D-ribosyl)-4-imidazolecarboxamide (R04640, EC 5.3.1.16). Catalysed by phosphoribosylformimino-5-aminoimidazole carboxamide ribotide isomerase: hisA (C2I06_13435).
5. N-(5'-Phospho-D-1'-ribulosylformimino)-5-amino-1-(5''-phospho-D-ribosyl)-4-imidazolecarboxamide <=> D-erythro-1-(Imidazol-4-yl)glycerol 3-phosphate. N-(5'-Phospho-D-1'-ribulosylformimino)-5-amino-1-(5''-phospho-D-ribosyl)-4-imidazolecarboxamide + L-Glutamine <=> D-erythro-1-(Imidazol-4-yl)glycerol 3-phosphate + 1-(5'-Phosphoribosyl)-5-amino-4-imidazolecarboxamide + L-Glutamate (R04558, EC 4.3.2.10). Catalysed by imidazole glycerol-phosphate synthase subunit HisF: C2I06_13430; imidazole glycerol-phosphate synthase subunit HisH: hisH (C2I06_13440).
6. D-erythro-1-(Imidazol-4-yl)glycerol 3-phosphate <=> 3-(Imidazol-4-yl)-2-oxopropyl phosphate. D-erythro-1-(Imidazol-4-yl)glycerol 3-phosphate <=> 3-(Imidazol-4-yl)-2-oxopropyl phosphate + H2O (R03457, EC 4.2.1.19). Catalysed by imidazoleglycerol-phosphate dehydratase: C2I06_13445.
7. 3-(Imidazol-4-yl)-2-oxopropyl phosphate <=> L-Histidinol phosphate. L-Histidinol phosphate + 2-Oxoglutarate <=> 3-(Imidazol-4-yl)-2-oxopropyl phosphate + L-Glutamate (R03243, EC 2.6.1.9). Catalysed by histidinol-phosphate aminotransferase: C2I06_08230.
8. L-Histidinol phosphate <=> L-Histidinol. L-Histidinol phosphate + H2O <=> L-Histidinol + Orthophosphate (R03013, EC 3.1.3.15). Catalysed by histidinol-phosphatase (PHP family): C2I06_06645, C2I06_11690.
9. L-Histidinol <=> L-Histidinal. L-Histidinol + NAD+ <=> L-Histidinal + NADH + H+ (R03012, EC 1.1.1.23). Catalysed by histidinol dehydrogenase: hisD (C2I06_13450).
10. L-Histidinal <=> L-Histidine. L-Histidinal + H2O + NAD+ <=> L-Histidine + NADH + H+ (R01163, EC 1.1.1.23). Catalysed by histidinol dehydrogenase: hisD.

## C5 isoprenoid biosynthesis, non-mevalonate pathway (module M00096, complete in this genome)
1. D-Glyceraldehyde 3-phosphate + Pyruvate <=> 1-Deoxy-D-xylulose 5-phosphate. Pyruvate + D-Glyceraldehyde 3-phosphate <=> 1-Deoxy-D-xylulose 5-phosphate + CO2 (R05636, EC 2.2.1.7). Catalysed by 1-deoxy-D-xylulose-5-phosphate synthase: C2I06_09075.
2. 1-Deoxy-D-xylulose 5-phosphate <=> 2-C-Methyl-D-erythritol 4-phosphate. 2-C-Methyl-D-erythritol 4-phosphate + NADP+ <=> 1-Deoxy-D-xylulose 5-phosphate + NADPH + H+ (R05688, EC 1.1.1.267). Catalysed by 1-deoxy-D-xylulose-5-phosphate reductoisomerase: C2I06_03660.
3. 2-C-Methyl-D-erythritol 4-phosphate <=> 4-(Cytidine 5'-diphospho)-2-C-methyl-D-erythritol. 2-C-Methyl-D-erythritol 4-phosphate + CTP <=> 4-(Cytidine 5'-diphospho)-2-C-methyl-D-erythritol + Diphosphate (R05633, EC 2.7.7.60). Catalysed by 2-C-methyl-D-erythritol 4-phosphate cytidylyltransferase: C2I06_19305.
4. 4-(Cytidine 5'-diphospho)-2-C-methyl-D-erythritol <=> 2-Phospho-4-(cytidine 5'-diphospho)-2-C-methyl-D-erythritol. 4-(Cytidine 5'-diphospho)-2-C-methyl-D-erythritol + ATP <=> 2-Phospho-4-(cytidine 5'-diphospho)-2-C-methyl-D-erythritol + ADP (R05634, EC 2.7.1.148). Catalysed by 4-diphosphocytidyl-2-C-methyl-D-erythritol kinase: C2I06_19005.
5. 2-Phospho-4-(cytidine 5'-diphospho)-2-C-methyl-D-erythritol <=> 2-C-Methyl-D-erythritol 2,4-cyclodiphosphate. 2-Phospho-4-(cytidine 5'-diphospho)-2-C-methyl-D-erythritol <=> 2-C-Methyl-D-erythritol 2,4-cyclodiphosphate + CMP (R05637, EC 4.6.1.12). Catalysed by 2-C-methyl-D-erythritol 2,4-cyclodiphosphate synthase: C2I06_19310.
6. 2-C-Methyl-D-erythritol 2,4-cyclodiphosphate <=> 1-Hydroxy-2-methyl-2-butenyl 4-diphosphate. 2-C-Methyl-D-erythritol 2,4-cyclodiphosphate + 2 Reduced ferredoxin <=> 1-Hydroxy-2-methyl-2-butenyl 4-diphosphate + H2O + 2 Oxidized ferredoxin (R08689, EC 1.17.7.1). Catalysed by (E)-4-hydroxy-3-methylbut-2-enyl-diphosphate synthase: C2I06_09855. Alternatively: 1-Hydroxy-2-methyl-2-butenyl 4-diphosphate + H2O + Oxidized flavodoxin <=> 2-C-Methyl-D-erythritol 2,4-cyclodiphosphate + Reduced flavodoxin (R10859, EC 1.17.7.3). Catalysed by (E)-4-hydroxy-3-methylbut-2-enyl-diphosphate synthase: C2I06_09855.
7. 1-Hydroxy-2-methyl-2-butenyl 4-diphosphate <=> Isopentenyl diphosphate. 1-Hydroxy-2-methyl-2-butenyl 4-diphosphate + 2 Reduced ferredoxin + 2 H+ <=> Isopentenyl diphosphate + 2 Oxidized ferredoxin + H2O (R05884, EC 1.17.7.4). Catalysed by 4-hydroxy-3-methylbut-2-en-1-yl diphosphate reductase: C2I06_09895.
8. Isopentenyl diphosphate <=> Dimethylallyl diphosphate (R01123, EC 5.3.3.2). Catalysed by isopentenyl-diphosphate Delta-isomerase: fni (C2I06_23480).

## Siroheme biosynthesis, glutamyl-tRNA => siroheme (module M00846, complete in this genome)
1. L-Glutamyl-tRNA(Glu) <=> (S)-4-Amino-5-oxopentanoate. L-Glutamyl-tRNA(Glu) + NADPH + H+ <=> (S)-4-Amino-5-oxopentanoate + tRNA(Glu) + NADP+ (R04109, EC 1.2.1.70). Catalysed by glutamyl-tRNA reductase: C2I06_11035.
2. (S)-4-Amino-5-oxopentanoate <=> 5-Aminolevulinate. 5-Aminolevulinate <=> (S)-4-Amino-5-oxopentanoate (R02272, EC 5.4.3.8). Catalysed by glutamate-1-semialdehyde 2,1-aminomutase: hemL (C2I06_11010), C2I06_23205.
3. 5-Aminolevulinate <=> Porphobilinogen. 2 5-Aminolevulinate <=> Porphobilinogen + 2 H2O (R00036, EC 4.2.1.24). Catalysed by porphobilinogen synthase: C2I06_11015.
4. Porphobilinogen <=> Hydroxymethylbilane. 4 Porphobilinogen + H2O <=> Hydroxymethylbilane + 4 Ammonia (R00084, EC 2.5.1.61). Catalysed by hydroxymethylbilane synthase: C2I06_11025.
5. Hydroxymethylbilane <=> Uroporphyrinogen III. Hydroxymethylbilane <=> Uroporphyrinogen III + H2O (R03165, EC 4.2.1.75). Catalysed by uroporphyrinogen-III synthase: C2I06_11020; uroporphyrinogen III methyltransferase / synthase: cobA (C2I06_01475).
6. Uroporphyrinogen III <=> Precorrin 2. 2 S-Adenosyl-L-methionine + Uroporphyrinogen III <=> 2 S-Adenosyl-L-homocysteine + Precorrin 2 (R03194, EC 2.1.1.107). Catalysed by uroporphyrin-III C-methyltransferase: cobA (C2I06_20290); uroporphyrinogen III methyltransferase / synthase: cobA.
7. Precorrin 2 <=> Sirohydrochlorin. Precorrin 2 + NAD+ <=> Sirohydrochlorin + NADH + H+ (R03947, EC 1.3.1.76). Catalysed by precorrin-2 dehydrogenase: C2I06_20300.
8. Sirohydrochlorin <=> Siroheme. Siroheme + 2 H+ <=> Fe2+ + Sirohydrochlorin (R02864, EC 4.99.1.4). Catalysed by sirohydrochlorin ferrochelatase: C2I06_01480, C2I06_20295.

## Tryptophan biosynthesis, chorismate => tryptophan (module M00023, complete in this genome)
1. Chorismate <=> Anthranilate. Chorismate + Ammonia <=> Anthranilate + Pyruvate + H2O (R00985, EC 4.1.3.27). Catalysed by anthranilate synthase component I: C2I06_06870; anthranilate synthase component II: C2I06_06865. Alternatively: Chorismate + L-Glutamine <=> Anthranilate + Pyruvate + L-Glutamate (R00986, EC 4.1.3.27). Catalysed by anthranilate synthase component I: C2I06_06870; anthranilate synthase component II: C2I06_06865.
2. Anthranilate <=> N-(5-Phospho-D-ribosyl)anthranilate. N-(5-Phospho-D-ribosyl)anthranilate + Diphosphate <=> Anthranilate + 5-Phospho-alpha-D-ribose 1-diphosphate (R01073, EC 2.4.2.18). Catalysed by anthranilate phosphoribosyltransferase: trpD (C2I06_06860).
3. N-(5-Phospho-D-ribosyl)anthranilate <=> 1-(2-Carboxyphenylamino)-1-deoxy-D-ribulose 5-phosphate (R03509, EC 5.3.1.24). Catalysed by phosphoribosylanthranilate isomerase: C2I06_06850.
4. 1-(2-Carboxyphenylamino)-1-deoxy-D-ribulose 5-phosphate <=> Indoleglycerol phosphate. 1-(2-Carboxyphenylamino)-1-deoxy-D-ribulose 5-phosphate <=> Indoleglycerol phosphate + CO2 + H2O (R03508, EC 4.1.1.48). Catalysed by indole-3-glycerol phosphate synthase: C2I06_06855.
5. Indoleglycerol phosphate <=> L-Tryptophan. L-Serine + Indoleglycerol phosphate <=> L-Tryptophan + D-Glyceraldehyde 3-phosphate + H2O (R02722, EC 4.2.1.20). Catalysed by tryptophan synthase alpha chain: C2I06_06840; tryptophan synthase beta chain: trpB (C2I06_06845).

## Threonine biosynthesis, aspartate => homoserine => threonine (module M00018, complete in this genome)
1. L-Aspartate <=> 4-Phospho-L-aspartate. ATP + L-Aspartate <=> ADP + 4-Phospho-L-aspartate (R00480, EC 2.7.2.4). Catalysed by aspartate kinase: C2I06_03760, C2I06_11190, C2I06_22120.
2. 4-Phospho-L-aspartate <=> L-Aspartate 4-semialdehyde. L-Aspartate 4-semialdehyde + Orthophosphate + NADP+ <=> 4-Phospho-L-aspartate + NADPH + H+ (R02291, EC 1.2.1.11). Catalysed by aspartate-semialdehyde dehydrogenase: asd (C2I06_03755).
3. L-Aspartate 4-semialdehyde <=> L-Homoserine. L-Homoserine + NAD+ <=> L-Aspartate 4-semialdehyde + NADH + H+ (R01773, EC 1.1.1.3). Catalysed by homoserine dehydrogenase: C2I06_12630, C2I06_16590. Alternatively: L-Homoserine + NADP+ <=> L-Aspartate 4-semialdehyde + NADPH + H+ (R01775, EC 1.1.1.3). Catalysed by homoserine dehydrogenase: C2I06_12630, C2I06_16590.
4. L-Homoserine <=> O-Phospho-L-homoserine. ATP + L-Homoserine <=> ADP + O-Phospho-L-homoserine (R01771, EC 2.7.1.39). Catalysed by homoserine kinase: C2I06_12620.
5. O-Phospho-L-homoserine <=> L-Threonine. O-Phospho-L-homoserine + H2O <=> L-Threonine + Orthophosphate (R01466, EC 4.2.3.1). Catalysed by threonine synthase: thrC (C2I06_04045), C2I06_12625.

## Leucine biosynthesis, 2-oxoisovalerate => 2-oxoisocaproate (module M00432, complete in this genome)
1. 3-Methyl-2-oxobutanoic acid + Acetyl-CoA <=> alpha-Isopropylmalate. alpha-Isopropylmalate + CoA <=> Acetyl-CoA + 3-Methyl-2-oxobutanoic acid + H2O (R01213, EC 2.3.3.13). Catalysed by 2-isopropylmalate synthase: C2I06_11090, C2I06_24210.
2. alpha-Isopropylmalate <=> (2R,3S)-3-Isopropylmalate. alpha-Isopropylmalate <=> 2-Isopropylmaleate + H2O (R03968, EC 4.2.1.33). Catalysed by 3-isopropylmalate/(R)-2-methylmalate dehydratase large subunit: leuC (C2I06_11080); 3-isopropylmalate/(R)-2-methylmalate dehydratase small subunit: leuD (C2I06_11075). Then: (2R,3S)-3-Isopropylmalate <=> 2-Isopropylmaleate + H2O (R04001, EC 4.2.1.33). Catalysed by 3-isopropylmalate/(R)-2-methylmalate dehydratase large subunit: leuC; 3-isopropylmalate/(R)-2-methylmalate dehydratase small subunit: leuD.
3. (2R,3S)-3-Isopropylmalate => 4-Methyl-2-oxopentanoate. (2R,3S)-3-Isopropylmalate + NAD+ <=> (2S)-2-Isopropyl-3-oxosuccinate + NADH + H+ (R04426, EC 1.1.1.85). Catalysed by 3-isopropylmalate dehydrogenase: leuB (C2I06_11085). Then: 4-Methyl-2-oxopentanoate + CO2 <=> (2S)-2-Isopropyl-3-oxosuccinate (R01652). Non-enzymatic.

## C10-C20 isoprenoid biosynthesis, bacteria (module M00364, complete in this genome)
1. Dimethylallyl diphosphate + Isopentenyl diphosphate <=> Geranyl diphosphate. Dimethylallyl diphosphate + Isopentenyl diphosphate <=> Diphosphate + Geranyl diphosphate (R01658, EC 2.5.1.1). Catalysed by geranylgeranyl diphosphate synthase, type II: C2I06_09080.
2. Geranyl diphosphate + Isopentenyl diphosphate <=> trans,trans-Farnesyl diphosphate. Geranyl diphosphate + Isopentenyl diphosphate <=> Diphosphate + trans,trans-Farnesyl diphosphate (R02003, EC 2.5.1.10). Catalysed by geranylgeranyl diphosphate synthase, type II: C2I06_09080.
3. trans,trans-Farnesyl diphosphate + Isopentenyl diphosphate <=> Geranylgeranyl diphosphate. trans,trans-Farnesyl diphosphate + Isopentenyl diphosphate <=> Diphosphate + Geranylgeranyl diphosphate (R02061, EC 2.5.1.29). Catalysed by geranylgeranyl diphosphate synthase, type II: C2I06_09080.

## Cysteine biosynthesis, serine => cysteine (module M00021, complete in this genome)
1. L-Serine <=> O-Acetyl-L-serine. L-Serine + Acetyl-CoA <=> O-Acetyl-L-serine + CoA (R00586, EC 2.3.1.30). Catalysed by serine O-acetyltransferase: cysE (C2I06_19320).
2. O-Acetyl-L-serine + Hydrogen sulfide <=> L-Cysteine. O-Acetyl-L-serine + Hydrogen sulfide <=> L-Cysteine + Acetate (R00897, EC 2.5.1.47). Catalysed by cysteine synthase: cysK (C2I06_19150), cysK (C2I06_23910).

## Riboflavin biosynthesis, plants and bacteria, GTP => riboflavin/FMN/FAD (module M00125, partly present)
1. GTP <=> 2,5-Diamino-6-(5-phospho-D-ribosylamino)pyrimidin-4(3H)-one. GTP + 4 H2O <=> Formate + 2,5-Diamino-6-(5-phospho-D-ribosylamino)pyrimidin-4(3H)-one + 2 Orthophosphate (R00425, EC 3.5.4.25). Catalysed by 3,4-dihydroxy 2-butanone 4-phosphate synthase / GTP cyclohydrolase II: ribB (C2I06_06170).
2. 2,5-Diamino-6-(5-phospho-D-ribosylamino)pyrimidin-4(3H)-one <=> 5-Amino-6-(5'-phosphoribosylamino)uracil. 2,5-Diamino-6-(5-phospho-D-ribosylamino)pyrimidin-4(3H)-one + H2O <=> 5-Amino-6-(5'-phosphoribosylamino)uracil + Ammonia (R03459, EC 3.5.4.26). Catalysed by diaminohydroxyphosphoribosylaminopyrimidine deaminase / 5-amino-6-(5-phosphoribosylamino)uracil reductase: ribD (C2I06_12280).
3. 5-Amino-6-(5'-phosphoribosylamino)uracil <=> 5-Amino-6-(5'-phospho-D-ribitylamino)uracil. 5-Amino-6-(5'-phospho-D-ribitylamino)uracil + NADP+ <=> 5-Amino-6-(5'-phosphoribosylamino)uracil + NADPH + H+ (R03458, EC 1.1.1.193). Catalysed by diaminohydroxyphosphoribosylaminopyrimidine deaminase / 5-amino-6-(5-phosphoribosylamino)uracil reductase: ribD.
4. 5-Amino-6-(5'-phospho-D-ribitylamino)uracil <=> 5-Amino-6-(1-D-ribitylamino)uracil. 5-Amino-6-(5'-phospho-D-ribitylamino)uracil + H2O <=> 5-Amino-6-(1-D-ribitylamino)uracil + Orthophosphate (R07280, EC 3.1.3.104). Catalysed by 5-amino-6-(5-phospho-D-ribitylamino)uracil phosphatase: C2I06_00440, C2I06_06820.
5. New starting compound: D-Ribulose 5-phosphate <=> L-3,4-Dihydroxybutan-2-one 4-phosphate. D-Ribulose 5-phosphate <=> L-3,4-Dihydroxybutan-2-one 4-phosphate + Formate (R07281, EC 4.1.99.12). Catalysed by 3,4-dihydroxy 2-butanone 4-phosphate synthase: ribB.
6. 5-Amino-6-(1-D-ribitylamino)uracil + L-3,4-Dihydroxybutan-2-one 4-phosphate <=> 6,7-Dimethyl-8-(D-ribityl)lumazine. 5-Amino-6-(1-D-ribitylamino)uracil + L-3,4-Dihydroxybutan-2-one 4-phosphate <=> 6,7-Dimethyl-8-(D-ribityl)lumazine + 2 H2O + Orthophosphate (R04457, EC 2.5.1.78). Catalysed by 6,7-dimethyl-8-ribityllumazine synthase: C2I06_06165.
7. 6,7-Dimethyl-8-(D-ribityl)lumazine <=> Riboflavin. 2 6,7-Dimethyl-8-(D-ribityl)lumazine <=> Riboflavin + 5-Amino-6-(1-D-ribitylamino)uracil (R00066, EC 2.5.1.9). Catalysed by riboflavin synthase: C2I06_06175.
8. Riboflavin <=> FMN. ATP + Riboflavin <=> ADP + FMN (R00549, EC 2.7.1.26). Catalysed by riboflavin kinase / FMN adenylyltransferase: C2I06_03720.
9. FMN <=> FAD. ATP + FMN <=> Diphosphate + FAD (R00161, EC 2.7.7.2). Catalysed by riboflavin kinase / FMN adenylyltransferase: C2I06_03720.

## Heme biosynthesis, plants and bacteria, glutamate => heme (module M00121, partly present)
1. L-Glutamate <=> L-Glutamyl-tRNA(Glu). Reaction R05578. No gene is listed for this step.
2. L-Glutamyl-tRNA(Glu) <=> (S)-4-Amino-5-oxopentanoate. Reaction R04109 (C2I06_11035), as in step 1 of module M00846.
3. (S)-4-Amino-5-oxopentanoate <=> 5-Aminolevulinate. Reaction R02272 (hemL, C2I06_23205), as in step 2 of module M00846.
4. 5-Aminolevulinate <=> Porphobilinogen. Reaction R00036 (C2I06_11015), as in step 3 of module M00846.
5. Porphobilinogen <=> Hydroxymethylbilane. Reaction R00084 (C2I06_11025), as in step 4 of module M00846.
6. Hydroxymethylbilane <=> Uroporphyrinogen III. Reaction R03165 (C2I06_11020, cobA), as in step 5 of module M00846.
7. Uroporphyrinogen III <=> Coproporphyrinogen III. Uroporphyrinogen III <=> Coproporphyrinogen III + 4 CO2 (R03197, EC 4.1.1.37). Catalysed by uroporphyrinogen decarboxylase: C2I06_00160.
8. Coproporphyrinogen III <=> Protoporphyrinogen IX. Coproporphyrinogen III + 2 S-Adenosyl-L-methionine <=> Protoporphyrinogen IX + 2 CO2 + 2 L-Methionine + 2 5'-Deoxyadenosine (R06895, EC 1.3.98.3). Catalysed by oxygen-independent coproporphyrinogen III oxidase: C2I06_00030, C2I06_10095.
9. Protoporphyrinogen IX <=> Protoporphyrin. Protoporphyrinogen IX + 3 Oxygen <=> Protoporphyrin + 3 Hydrogen peroxide (R03222, EC 1.3.3.4). Catalysed by protoporphyrinogen/coproporphyrinogen III oxidase: C2I06_20590.
10. Protoporphyrin <=> Heme. Protoporphyrin + Fe2+ <=> Heme + 2 H+ (R00310, EC 4.98.1.1). Catalysed by protoporphyrin/coproporphyrin ferrochelatase: hemH (C2I06_00165).

## Menaquinone biosynthesis, chorismate (+ polyprenyl-PP) => menaquinol (module M00116, partly present)
1. Chorismate <=> Isochorismate (R01717, EC 5.4.4.2). Catalysed by menaquinone-specific isochorismate synthase: C2I06_12025.
2. Isochorismate <=> 2-Succinyl-5-enolpyruvyl-6-hydroxy-3-cyclohexene-1-carboxylate. Reaction R08165. No gene is listed for this step.
3. 2-Succinyl-5-enolpyruvyl-6-hydroxy-3-cyclohexene-1-carboxylate <=> (1R,6R)-6-Hydroxy-2-succinylcyclohexa-2,4-diene-1-carboxylate. 2-Succinyl-5-enolpyruvyl-6-hydroxy-3-cyclohexene-1-carboxylate <=> (1R,6R)-6-Hydroxy-2-succinylcyclohexa-2,4-diene-1-carboxylate + Pyruvate (R08166, EC 4.2.99.20). Catalysed by 2-succinyl-6-hydroxy-2,4-cyclohexadiene-1-carboxylate synthase: menH (C2I06_12015).
4. (1R,6R)-6-Hydroxy-2-succinylcyclohexa-2,4-diene-1-carboxylate <=> 2-Succinylbenzoate. 2-Succinylbenzoate + H2O <=> (1R,6R)-6-Hydroxy-2-succinylcyclohexa-2,4-diene-1-carboxylate (R04031, EC 4.2.1.113). Catalysed by o-succinylbenzoate synthase: menC (C2I06_10595).
5. 2-Succinylbenzoate <=> 2-Succinylbenzoyl-CoA. ATP + 2-Succinylbenzoate + CoA <=> AMP + Diphosphate + 2-Succinylbenzoyl-CoA (R04030, EC 6.2.1.26). Catalysed by o-succinylbenzoate---CoA ligase: menE (C2I06_12005).
6. 2-Succinylbenzoyl-CoA <=> 1,4-Dihydroxy-2-naphthoyl-CoA. 2-Succinylbenzoyl-CoA <=> 1,4-Dihydroxy-2-naphthoyl-CoA + H2O (R07263, EC 4.1.3.36). Catalysed by naphthoate synthase: C2I06_12010.
7. 1,4-Dihydroxy-2-naphthoyl-CoA <=> 1,4-Dihydroxy-2-naphthoate. 1,4-Dihydroxy-2-naphthoyl-CoA + H2O <=> 1,4-Dihydroxy-2-naphthoate + CoA (R07262, EC 3.1.2.28). Catalysed by 1,4-dihydroxy-2-naphthoyl-CoA hydrolase: C2I06_12950.
8. 1,4-Dihydroxy-2-naphthoate + all-trans-Polyprenyl diphosphate <=> Demethylmenaquinol. all-trans-Polyprenyl diphosphate + 1,4-Dihydroxy-2-naphthoate <=> Demethylmenaquinol + Diphosphate + CO2 (R10757, EC 2.5.1.74). Catalysed by 1,4-dihydroxy-2-naphthoate polyprenyltransferase: C2I06_09050.
9. Demethylmenaquinol <=> Menaquinol. Demethylmenaquinol + S-Adenosyl-L-methionine <=> Menaquinol + S-Adenosyl-L-homocysteine (R09736, EC 2.1.1.163). Catalysed by demethylmenaquinone methyltransferase / 2-methoxy-6-polyprenyl-1,4-benzoquinol methylase: C2I06_08265.

## Lysine biosynthesis, DAP aminotransferase pathway, aspartate => lysine (module M00527, partly present)
1. L-Aspartate <=> 4-Phospho-L-aspartate. Reaction R00480 (C2I06_03760, C2I06_11190, C2I06_22120), as in step 1 of module M00018.
2. 4-Phospho-L-aspartate <=> L-Aspartate 4-semialdehyde. Reaction R02291 (asd), as in step 2 of module M00018.
3. L-Aspartate 4-semialdehyde <=> (2S,4S)-4-Hydroxy-2,3,4,5-tetrahydrodipicolinate. L-Aspartate 4-semialdehyde + Pyruvate <=> (2S,4S)-4-Hydroxy-2,3,4,5-tetrahydrodipicolinate + H2O (R10147, EC 4.3.3.7). Catalysed by 4-hydroxy-tetrahydrodipicolinate synthase: dapA (C2I06_01580), C2I06_03765, C2I06_20480.
4. (2S,4S)-4-Hydroxy-2,3,4,5-tetrahydrodipicolinate <=> 2,3,4,5-Tetrahydrodipicolinate. 2,3,4,5-Tetrahydrodipicolinate + NAD+ + H2O <=> (2S,4S)-4-Hydroxy-2,3,4,5-tetrahydrodipicolinate + NADH + H+ (R04198, EC 1.17.1.8). Catalysed by 4-hydroxy-tetrahydrodipicolinate reductase: C2I06_08165. Alternatively: 2,3,4,5-Tetrahydrodipicolinate + NADP+ + H2O <=> (2S,4S)-4-Hydroxy-2,3,4,5-tetrahydrodipicolinate + NADPH + H+ (R04199, EC 1.17.1.8). Catalysed by 4-hydroxy-tetrahydrodipicolinate reductase: C2I06_08165.
5. 2,3,4,5-Tetrahydrodipicolinate <=> LL-2,6-Diaminoheptanedioate. Reaction R07613. No gene is listed for this step.
6. LL-2,6-Diaminoheptanedioate <=> meso-2,6-Diaminoheptanedioate (R02735, EC 5.1.1.7). Catalysed by diaminopimelate epimerase: C2I06_07535.
7. meso-2,6-Diaminoheptanedioate <=> L-Lysine. meso-2,6-Diaminoheptanedioate <=> L-Lysine + CO2 (R00451, EC 4.1.1.20). Catalysed by diaminopimelate decarboxylase: lysA (C2I06_08495).

## Shikimate pathway, phosphoenolpyruvate + erythrose-4P => chorismate (module M00022, partly present)
1. Phosphoenolpyruvate + D-Erythrose 4-phosphate <=> 2-Dehydro-3-deoxy-D-arabino-heptonate 7-phosphate. Phosphoenolpyruvate + D-Erythrose 4-phosphate + H2O <=> 2-Dehydro-3-deoxy-D-arabino-heptonate 7-phosphate + Orthophosphate (R01826, EC 2.5.1.54). Catalysed by 3-deoxy-7-phosphoheptulonate synthase / chorismate mutase: C2I06_11735.
2. 2-Dehydro-3-deoxy-D-arabino-heptonate 7-phosphate <=> 3-Dehydroquinate. Reaction R03083. No gene is listed for this step.
3. 3-Dehydroquinate <=> 3-Dehydroshikimate. 3-Dehydroquinate <=> 3-Dehydroshikimate + H2O (R03084, EC 4.2.1.10). Catalysed by 3-dehydroquinate dehydratase I: C2I06_13090.
4. 3-Dehydroshikimate <=> Shikimate. Shikimate + NADP+ <=> 3-Dehydroshikimate + NADPH + H+ (R02413, EC 1.1.1.25). Catalysed by shikimate dehydrogenase: aroE (C2I06_10170).
5. Shikimate <=> Shikimate 3-phosphate. ATP + Shikimate <=> ADP + Shikimate 3-phosphate (R02412, EC 2.7.1.71). Catalysed by shikimate kinase: C2I06_13095.
6. Shikimate 3-phosphate <=> 5-O-(1-Carboxyvinyl)-3-phosphoshikimate. Phosphoenolpyruvate + Shikimate 3-phosphate <=> Orthophosphate + 5-O-(1-Carboxyvinyl)-3-phosphoshikimate (R03460, EC 2.5.1.19). Catalysed by 3-phosphoshikimate 1-carboxyvinyltransferase: aroA (C2I06_08220).
7. 5-O-(1-Carboxyvinyl)-3-phosphoshikimate <=> Chorismate. 5-O-(1-Carboxyvinyl)-3-phosphoshikimate <=> Chorismate + Orthophosphate (R01714, EC 4.2.3.5). Catalysed by chorismate synthase: C2I06_08245.
